De Novo Triacylglycerol Biosynthesis TG(20:4(8Z,11Z,14Z,17Z)/22:4(7Z,10Z,13Z,16Z)/24:1(15Z)) (SMP0092189, PW093210)

Organism: Rattus norvegicus
Category: Metabolite Pathway / Metabolic

Reactions
1. NADH + Dihydroxyacetone phosphate + Hydrogen Ion => NAD + Glycerol 3-phosphate; catalysed by Glycerol-3-phosphate dehydrogenase [NAD(+)], cytoplasmic (Gpd1l)
2. Eicosatetraenoyl-CoA + Glycerol 3-phosphate => Coenzyme A + LPA(20:4(8Z,11Z,14Z,17Z)/0:0); catalysed by Glycerol-3-phosphate acyltransferase 2, mitochondrial (Gpat2)
3. Transport: LPA(20:4(8Z,11Z,14Z,17Z)/0:0) [Mitochondrial Outer Membrane] => LPA(20:4(8Z,11Z,14Z,17Z)/0:0) [Endoplasmic Reticulum Membrane]
4. LPA(20:4(8Z,11Z,14Z,17Z)/0:0) + Adrenoyl-CoA => Coenzyme A + PA(20:4(8Z,11Z,14Z,17Z)/22:4(7Z,10Z,13Z,16Z)); catalysed by 1-acylglycerol-3-phosphate O-acyltransferase 1
5. Water + PA(20:4(8Z,11Z,14Z,17Z)/22:4(7Z,10Z,13Z,16Z)) => DG(20:4(8Z,11Z,14Z,17Z)/22:4(7Z,10Z,13Z,16Z)/0:0) + Phosphate; catalysed by Lipin 2
6. Nervonoyl-CoA + DG(20:4(8Z,11Z,14Z,17Z)/22:4(7Z,10Z,13Z,16Z)/0:0) => Coenzyme A + TG(20:4(8Z,11Z,14Z,17Z)/22:4(7Z,10Z,13Z,16Z)/24:1(15Z)); catalysed by Diacylglycerol O-acyltransferase (Dgat1)

Linked pathways
Glycolysis via Dihydroxyacetone phosphate

Proteins
Glycerol-3-phosphate dehydrogenase [NAD(+)] (Gpd1l, D3ZAP9); Glycerol-3-phosphate acyltransferase 2, mitochondrial (Gpat2, D3ZI76); 1-acylglycerol-3-phosphate O-acyltransferase 1; Lipin 2; Diacylglycerol O-acyltransferase 1 (Dgat1, Q9ERM3)

Metabolites
Adrenoyl-CoA; Coenzyme A; DG(20:4(8Z,11Z,14Z,17Z)/22:4(7Z,10Z,13Z,16Z)/0:0); Dihydroxyacetone phosphate; Eicosatetraenoyl-CoA; Glycerol 3-phosphate; Hydrogen Ion; LPA(20:4(8Z,11Z,14Z,17Z)/0:0); NAD; NADH; Nervonoyl-CoA; PA(20:4(8Z,11Z,14Z,17Z)/22:4(7Z,10Z,13Z,16Z)); Phosphate; TG(20:4(8Z,11Z,14Z,17Z)/22:4(7Z,10Z,13Z,16Z)/24:1(15Z)); Water

Description
A triglyceride (TG, triacylglycerol, TAG, or triacylglyceride) is an ester derived from glycerol and three fatty acids. Triglycerides are the main constituents of body fat in humans and other animals, as well as vegetable fat. They are also present in the blood to enable the bidirectional transference of adipose fat and blood glucose from the liver, and are a major component of human skin oils (Wikipedia). De novo biosynthesis of triglycerides is also known as the phosphatidic acid pathway, and it is mainly associated with the liver and adipose tissue. All membrane-localized enzymes are coloured dark green in the image. First, dihydroxyacetone phosphate (or glycerone phosphate) from glycolysis is used by the cytosolic enzyme glycerol-3-phosphate dehydrogenase [NAD(+)] to synthesize sn-glycerol 3-phosphate. Second, the mitochondrial outer membrane enzyme glycerol-3-phosphate acyltransferase esterifies an acyl-group to the sn-1 position of sn-glycerol 3-phosphate to form 1-acyl-sn-glycerol 3-phosphate (lysophosphatidic acid or LPA). The next three steps are localized to the endoplasmic reticulum membrane. The enzyme 1-acyl-sn-glycerol-3-phosphate acyltransferase converts LPA into phosphatidic acid (1,2-diacyl-sn-glycerol 3-phosphate) by esterifying an acyl-group to the sn-2 position of the glycerol backbone. Next, magnesium-dependent phosphatidate phosphatase catalyzes the conversion of phosphatidic acid into diacylglycerol. Last, the enzyme diacylglycerol O-acyltransferase synthesizes triacylglycerol from diacylglycerol and a fatty acyl-CoA.

References
PMID 15057822, PMID 22673903